Streptococcus_thermophilus (ChildrenGutMicrobialGEMs): Pentose phosphate pathway
Organism: Streptococcus thermophilus
8 reactions.

1. 2-Deoxy-D-ribose 1-phosphate 1,5-phosphomutase (rxn01986), EC 5.4.2.7
   deoxyribose-1-phosphate <-> deoxyribose-5-phosphate  (cytosol)

2. 2-Deoxy-D-ribose-5-phosphate acetaldehyde-lyase (rxn00784), EC 4.1.2.4
   deoxyribose-5-phosphate <-> Glyceraldehyde3-phosphate + Acetaldehyde  (cytosol)

3. Sedoheptulose-7-phosphate:D-glyceraldehyde-3-phosphate (rxn01200), EC 2.2.1.1
   Sedoheptulose7-phosphate + Glyceraldehyde3-phosphate <-> D-Xylulose5-phosphate + ribose-5-phosphate  (cytosol)

4. ATP:D-ribose-5-phosphate pyrophosphotransferase (rxn00770), EC 2.7.6.1
   ATP + ribose-5-phosphate <-> AMP + PRPP  (cytosol)

5. D-Ribose-5-phosphate ketol-isomerase (rxn00777), EC 5.3.1.6
   ribose-5-phosphate <-> D-Ribulose5-phosphate  (cytosol)

6. D-Ribulose-5-phosphate 3-epimerase (rxn01116), EC 5.1.3.1
   D-Ribulose5-phosphate <-> D-Xylulose5-phosphate  (cytosol)

7. D-Ribose 1,5-phosphomutase (rxn00778), EC 5.4.2.2
   Ribose 1-phosphate <-> ribose-5-phosphate  (cytosol)

8. Sedoheptulose-7-phosphate:D-glyceraldehyde-3-phosphate (rxn01333), EC 2.2.1.2
   D-Erythrose4-phosphate + D-fructose-6-phosphate -> Sedoheptulose7-phosphate + Glyceraldehyde3-phosphate  (cytosol)
   Genes: unknown gene